A KEGG organism pathway
Organism: Escherichia coli K-12 BW2952 (Prokaryotes > Bacteria > Enterobacteria > Escherichia) (part 1 of 10)
Genes are placed on KEGG's reference pathway by orthology. The organism may not use every step.

Reaction sequence 1:
1) Acetyl-[acyl-carrier protein] + Malonyl-[acyl-carrier protein] <=> Acetoacetyl-[acp]. Acetyl-[acyl-carrier protein] + Malonyl-[acyl-carrier protein] <=> Acetoacetyl-[acp] + CO2 + Acyl-carrier protein (R04355, EC 2.3.1.179, 2.3.1.41). Catalysed by 3-oxoacyl-[acyl-carrier-protein] synthase I: fabB (BWG_2097); 3-oxoacyl-[acyl-carrier-protein] synthase II: fabF (BWG_0943).
2) Acetoacetyl-[acp] <=> (3R)-3-Hydroxybutanoyl-[acyl-carrier protein]. (3R)-3-Hydroxybutanoyl-[acyl-carrier protein] + NADP+ <=> Acetoacetyl-[acp] + NADPH + H+ (R04533, EC 1.1.1.100). Catalysed by 3-oxoacyl-[acyl-carrier protein] reductase: fabG (BWG_0941).
3) (3R)-3-Hydroxybutanoyl-[acyl-carrier protein] <=> But-2-enoyl-[acyl-carrier protein]. (3R)-3-Hydroxybutanoyl-[acyl-carrier protein] <=> But-2-enoyl-[acyl-carrier protein] + H2O (R04428, EC 4.2.1.59). Catalysed by 3-hydroxyacyl-[acyl-carrier protein] dehydratase / trans-2-decenoyl-[acyl-carrier protein] isomerase: fabA (BWG_0806); 3-hydroxyacyl-[acyl-carrier-protein] dehydratase: fabZ (BWG_0172).
4) But-2-enoyl-[acyl-carrier protein] <=> Butyryl-[acp]. Butyryl-[acp] + NAD+ <=> But-2-enoyl-[acyl-carrier protein] + NADH + H+ (R04429, EC 1.3.1.9). Catalysed by enoyl-[acyl-carrier protein] reductase I: fabI (BWG_1120). Alternatively: Butyryl-[acp] + NADP+ <=> But-2-enoyl-[acyl-carrier protein] + NADPH + H+ (R04430, EC 1.3.1.10). Catalysed by enoyl-[acyl-carrier protein] reductase I: fabI.
5) Butyryl-[acp] + Malonyl-[acyl-carrier protein] <=> 3-Oxohexanoyl-[acp]. Butyryl-[acp] + Malonyl-[acyl-carrier protein] <=> 3-Oxohexanoyl-[acp] + CO2 + Acyl-carrier protein (R04952, EC 2.3.1.179, 2.3.1.41). Catalysed by 3-oxoacyl-[acyl-carrier-protein] synthase I: fabB; 3-oxoacyl-[acyl-carrier-protein] synthase II: fabF.
6) 3-Oxohexanoyl-[acp] <=> (3R)-3-Hydroxyhexanoyl-[acyl-carrier protein]. (3R)-3-Hydroxyhexanoyl-[acyl-carrier protein] + NADP+ <=> 3-Oxohexanoyl-[acp] + NADPH + H+ (R04953, EC 1.1.1.100). Catalysed by 3-oxoacyl-[acyl-carrier protein] reductase: fabG.
7) (3R)-3-Hydroxyhexanoyl-[acyl-carrier protein] <=> trans-Hex-2-enoyl-[acp]. (3R)-3-Hydroxyhexanoyl-[acyl-carrier protein] <=> trans-Hex-2-enoyl-[acp] + H2O (R04954, EC 4.2.1.59). Catalysed by 3-hydroxyacyl-[acyl-carrier protein] dehydratase / trans-2-decenoyl-[acyl-carrier protein] isomerase: fabA; 3-hydroxyacyl-[acyl-carrier-protein] dehydratase: fabZ.
8) trans-Hex-2-enoyl-[acp] <=> Hexanoyl-[acp]. Hexanoyl-[acp] + NAD+ <=> trans-Hex-2-enoyl-[acp] + NADH + H+ (R04955, EC 1.3.1.9). Catalysed by enoyl-[acyl-carrier protein] reductase I: fabI. Alternatively: Hexanoyl-[acp] + NADP+ <=> trans-Hex-2-enoyl-[acp] + NADPH + H+ (R04956, EC 1.3.1.10). Catalysed by enoyl-[acyl-carrier protein] reductase I: fabI.
9) Hexanoyl-[acp] + Malonyl-[acyl-carrier protein] <=> 3-Oxooctanoyl-[acp]. Hexanoyl-[acp] + Malonyl-[acyl-carrier protein] <=> 3-Oxooctanoyl-[acp] + CO2 + Acyl-carrier protein (R04957, EC 2.3.1.179, 2.3.1.41). Catalysed by 3-oxoacyl-[acyl-carrier-protein] synthase I: fabB; 3-oxoacyl-[acyl-carrier-protein] synthase II: fabF.
10) 3-Oxooctanoyl-[acp] <=> (3R)-3-Hydroxyoctanoyl-[acyl-carrier protein]. (3R)-3-Hydroxyoctanoyl-[acyl-carrier protein] + NADP+ <=> 3-Oxooctanoyl-[acp] + NADPH + H+ (R04536, EC 1.1.1.100). Catalysed by 3-oxoacyl-[acyl-carrier protein] reductase: fabG.
11) (3R)-3-Hydroxyoctanoyl-[acyl-carrier protein] <=> trans-Oct-2-enoyl-[acp]. (3R)-3-Hydroxyoctanoyl-[acyl-carrier protein] <=> trans-Oct-2-enoyl-[acp] + H2O (R04537, EC 4.2.1.59). Catalysed by 3-hydroxyacyl-[acyl-carrier protein] dehydratase / trans-2-decenoyl-[acyl-carrier protein] isomerase: fabA; 3-hydroxyacyl-[acyl-carrier-protein] dehydratase: fabZ.
12) trans-Oct-2-enoyl-[acp] <=> Octanoyl-[acp]. Octanoyl-[acp] + NAD+ <=> trans-Oct-2-enoyl-[acp] + NADH + H+ (R04958, EC 1.3.1.9). Catalysed by enoyl-[acyl-carrier protein] reductase I: fabI. Alternatively: Octanoyl-[acp] + NADP+ <=> trans-Oct-2-enoyl-[acp] + NADPH + H+ (R04959, EC 1.3.1.10). Catalysed by enoyl-[acyl-carrier protein] reductase I: fabI.
13) Octanoyl-[acp] + Malonyl-[acyl-carrier protein] <=> 3-Oxodecanoyl-[acp]. Octanoyl-[acp] + Malonyl-[acyl-carrier protein] <=> 3-Oxodecanoyl-[acp] + CO2 + Acyl-carrier protein (R04960, EC 2.3.1.179, 2.3.1.41). Catalysed by 3-oxoacyl-[acyl-carrier-protein] synthase I: fabB; 3-oxoacyl-[acyl-carrier-protein] synthase II: fabF.
14) 3-Oxodecanoyl-[acp] <=> (3R)-3-Hydroxydecanoyl-[acyl-carrier protein]. (3R)-3-Hydroxydecanoyl-[acyl-carrier protein] + NADP+ <=> 3-Oxodecanoyl-[acp] + NADPH (R04534, EC 1.1.1.100). Catalysed by 3-oxoacyl-[acyl-carrier protein] reductase: fabG.
15) (3R)-3-Hydroxydecanoyl-[acyl-carrier protein] <=> trans-Dec-2-enoyl-[acp]. (3R)-3-Hydroxydecanoyl-[acyl-carrier protein] <=> trans-Dec-2-enoyl-[acp] + H2O (R04535, EC 4.2.1.59). Catalysed by 3-hydroxyacyl-[acyl-carrier protein] dehydratase / trans-2-decenoyl-[acyl-carrier protein] isomerase: fabA; 3-hydroxyacyl-[acyl-carrier-protein] dehydratase: fabZ.
16) trans-Dec-2-enoyl-[acp] <=> Decanoyl-[acp]. Decanoyl-[acp] + NAD+ <=> trans-Dec-2-enoyl-[acp] + NADH + H+ (R04961, EC 1.3.1.9). Catalysed by enoyl-[acyl-carrier protein] reductase I: fabI. Alternatively: Decanoyl-[acp] + NADP+ <=> trans-Dec-2-enoyl-[acp] + NADPH + H+ (R04962, EC 1.3.1.10). Catalysed by enoyl-[acyl-carrier protein] reductase I: fabI.
17) Decanoyl-[acp] + Malonyl-[acyl-carrier protein] <=> 3-Oxododecanoyl-[acp]. Decanoyl-[acp] + Malonyl-[acyl-carrier protein] <=> 3-Oxododecanoyl-[acp] + CO2 + Acyl-carrier protein (R04963, EC 2.3.1.179, 2.3.1.41). Catalysed by 3-oxoacyl-[acyl-carrier-protein] synthase I: fabB; 3-oxoacyl-[acyl-carrier-protein] synthase II: fabF.
18) 3-Oxododecanoyl-[acp] <=> (3R)-3-Hydroxydodecanoyl-[acyl-carrier protein]. (3R)-3-Hydroxydodecanoyl-[acyl-carrier protein] + NADP+ <=> 3-Oxododecanoyl-[acp] + NADPH + H+ (R04964, EC 1.1.1.100). Catalysed by 3-oxoacyl-[acyl-carrier protein] reductase: fabG.
19) (3R)-3-Hydroxydodecanoyl-[acyl-carrier protein] <=> trans-Dodec-2-enoyl-[acp]. (3R)-3-Hydroxydodecanoyl-[acyl-carrier protein] <=> trans-Dodec-2-enoyl-[acp] + H2O (R04965, EC 4.2.1.59). Catalysed by 3-hydroxyacyl-[acyl-carrier protein] dehydratase / trans-2-decenoyl-[acyl-carrier protein] isomerase: fabA; 3-hydroxyacyl-[acyl-carrier-protein] dehydratase: fabZ.
20) trans-Dodec-2-enoyl-[acp] <=> Dodecanoyl-[acyl-carrier protein]. Dodecanoyl-[acyl-carrier protein] + NAD+ <=> trans-Dodec-2-enoyl-[acp] + NADH + H+ (R04724, EC 1.3.1.9). Catalysed by enoyl-[acyl-carrier protein] reductase I: fabI. Alternatively: Dodecanoyl-[acyl-carrier protein] + NADP+ <=> trans-Dodec-2-enoyl-[acp] + NADPH + H+ (R04725, EC 1.3.1.10). Catalysed by enoyl-[acyl-carrier protein] reductase I: fabI.
21) Dodecanoyl-[acyl-carrier protein] + Malonyl-[acyl-carrier protein] <=> 3-Oxotetradecanoyl-[acp]. Dodecanoyl-[acyl-carrier protein] + Malonyl-[acyl-carrier protein] <=> 3-Oxotetradecanoyl-[acp] + CO2 + Acyl-carrier protein (R04726, EC 2.3.1.179, 2.3.1.41). Catalysed by 3-oxoacyl-[acyl-carrier-protein] synthase I: fabB; 3-oxoacyl-[acyl-carrier-protein] synthase II: fabF.
22) 3-Oxotetradecanoyl-[acp] <=> (3R)-3-Hydroxytetradecanoyl-[acyl-carrier protein]. (3R)-3-Hydroxytetradecanoyl-[acyl-carrier protein] + NADP+ <=> 3-Oxotetradecanoyl-[acp] + NADPH + H+ (R04566, EC 1.1.1.100). Catalysed by 3-oxoacyl-[acyl-carrier protein] reductase: fabG.
23) (3R)-3-Hydroxytetradecanoyl-[acyl-carrier protein] <=> trans-Tetradec-2-enoyl-[acp]. (3R)-3-Hydroxytetradecanoyl-[acyl-carrier protein] <=> trans-Tetradec-2-enoyl-[acp] + H2O (R04568, EC 4.2.1.59). Catalysed by 3-hydroxyacyl-[acyl-carrier protein] dehydratase / trans-2-decenoyl-[acyl-carrier protein] isomerase: fabA; 3-hydroxyacyl-[acyl-carrier-protein] dehydratase: fabZ.
24) trans-Tetradec-2-enoyl-[acp] <=> Tetradecanoyl-[acp]. Tetradecanoyl-[acp] + NAD+ <=> trans-Tetradec-2-enoyl-[acp] + NADH + H+ (R04966, EC 1.3.1.9). Catalysed by enoyl-[acyl-carrier protein] reductase I: fabI. Alternatively: Tetradecanoyl-[acp] + NADP+ <=> trans-Tetradec-2-enoyl-[acp] + NADPH + H+ (R04967, EC 1.3.1.10). Catalysed by enoyl-[acyl-carrier protein] reductase I: fabI.
25) Tetradecanoyl-[acp] + Malonyl-[acyl-carrier protein] <=> 3-Oxohexadecanoyl-[acp]. Tetradecanoyl-[acp] + Malonyl-[acyl-carrier protein] <=> 3-Oxohexadecanoyl-[acp] + CO2 + Acyl-carrier protein (R04968, EC 2.3.1.179, 2.3.1.41). Catalysed by 3-oxoacyl-[acyl-carrier-protein] synthase I: fabB; 3-oxoacyl-[acyl-carrier-protein] synthase II: fabF.
26) 3-Oxohexadecanoyl-[acp] <=> (3R)-3-Hydroxypalmitoyl-[acyl-carrier protein]. (3R)-3-Hydroxypalmitoyl-[acyl-carrier protein] + NADP+ <=> 3-Oxohexadecanoyl-[acp] + NADPH + H+ (R04543, EC 1.1.1.100). Catalysed by 3-oxoacyl-[acyl-carrier protein] reductase: fabG.
27) (3R)-3-Hydroxypalmitoyl-[acyl-carrier protein] <=> trans-Hexadec-2-enoyl-[acp]. (3R)-3-Hydroxypalmitoyl-[acyl-carrier protein] <=> trans-Hexadec-2-enoyl-[acp] + H2O (R04544, EC 4.2.1.59). Catalysed by 3-hydroxyacyl-[acyl-carrier protein] dehydratase / trans-2-decenoyl-[acyl-carrier protein] isomerase: fabA; 3-hydroxyacyl-[acyl-carrier-protein] dehydratase: fabZ.
28) trans-Hexadec-2-enoyl-[acp] <=> Hexadecanoyl-[acp]. Hexadecanoyl-[acp] + NAD+ <=> trans-Hexadec-2-enoyl-[acp] + NADH + H+ (R04969, EC 1.3.1.9). Catalysed by enoyl-[acyl-carrier protein] reductase I: fabI. Alternatively: Hexadecanoyl-[acp] + NADP+ <=> trans-Hexadec-2-enoyl-[acp] + NADPH + H+ (R04970, EC 1.3.1.10). Catalysed by enoyl-[acyl-carrier protein] reductase I: fabI.

Reaction sequence 2 (genes listed for only part of it):
1) Palmitoyl-CoA <=> trans-Hexadec-2-enoyl-CoA. Palmitoyl-CoA + FAD <=> trans-Hexadec-2-enoyl-CoA + FADH2 (R01279, EC 1.3.99.-). Catalysed by acyl-CoA dehydrogenase: fadE (BWG_0207).
2) trans-Hexadec-2-enoyl-CoA <=> (S)-3-Hydroxyhexadecanoyl-CoA. (S)-3-Hydroxyhexadecanoyl-CoA <=> trans-Hexadec-2-enoyl-CoA + H2O (R04738, EC 4.2.1.17). Catalysed by enoyl-CoA hydratase: paaF (BWG_1222); 3-hydroxyacyl-CoA dehydrogenase / enoyl-CoA hydratase / 3-hydroxybutyryl-CoA epimerase: fadJ (BWG_2113); 3-hydroxyacyl-CoA dehydrogenase / enoyl-CoA hydratase / 3-hydroxybutyryl-CoA epimerase / enoyl-CoA isomerase: fadB (BWG_3522).
3) (S)-3-Hydroxyhexadecanoyl-CoA <=> 3-Oxopalmitoyl-CoA. (S)-3-Hydroxyhexadecanoyl-CoA + NAD+ <=> 3-Oxopalmitoyl-CoA + NADH + H+ (R04737, EC 1.1.1.35). Catalysed by 3-hydroxyacyl-CoA dehydrogenase / enoyl-CoA hydratase / 3-hydroxybutyryl-CoA epimerase: fadJ; 3-hydroxyacyl-CoA dehydrogenase / enoyl-CoA hydratase / 3-hydroxybutyryl-CoA epimerase / enoyl-CoA isomerase: fadB.
4) 3-Oxopalmitoyl-CoA <=> Tetradecanoyl-CoA + Acetyl-CoA. Tetradecanoyl-CoA + Acetyl-CoA <=> CoA + 3-Oxopalmitoyl-CoA (R03991, EC 2.3.1.16). Catalysed by acetyl-CoA acyltransferase: fadI (BWG_2114), fadA (BWG_3521).
5) Tetradecanoyl-CoA <=> trans-Tetradec-2-enoyl-CoA. Tetradecanoyl-CoA + FAD <=> trans-Tetradec-2-enoyl-CoA + FADH2 (R03990, EC 1.3.99.-). Catalysed by acyl-CoA dehydrogenase: fadE.
6) trans-Tetradec-2-enoyl-CoA <=> (S)-3-Hydroxytetradecanoyl-CoA. (S)-3-Hydroxytetradecanoyl-CoA <=> trans-Tetradec-2-enoyl-CoA + H2O (R04740, EC 4.2.1.17). Catalysed by enoyl-CoA hydratase: paaF; 3-hydroxyacyl-CoA dehydrogenase / enoyl-CoA hydratase / 3-hydroxybutyryl-CoA epimerase: fadJ; 3-hydroxyacyl-CoA dehydrogenase / enoyl-CoA hydratase / 3-hydroxybutyryl-CoA epimerase / enoyl-CoA isomerase: fadB.
7) (S)-3-Hydroxytetradecanoyl-CoA <=> 3-Oxotetradecanoyl-CoA. (S)-3-Hydroxytetradecanoyl-CoA + NAD+ <=> 3-Oxotetradecanoyl-CoA + NADH (R04739, EC 1.1.1.35). Catalysed by 3-hydroxyacyl-CoA dehydrogenase / enoyl-CoA hydratase / 3-hydroxybutyryl-CoA epimerase: fadJ; 3-hydroxyacyl-CoA dehydrogenase / enoyl-CoA hydratase / 3-hydroxybutyryl-CoA epimerase / enoyl-CoA isomerase: fadB.
8) 3-Oxotetradecanoyl-CoA <=> Lauroyl-CoA + Acetyl-CoA. Lauroyl-CoA + Acetyl-CoA <=> CoA + 3-Oxotetradecanoyl-CoA (R03858, EC 2.3.1.16). Catalysed by acetyl-CoA acyltransferase: fadI, fadA.
9) Lauroyl-CoA <=> 2-trans-Dodecenoyl-CoA. Lauroyl-CoA + FAD <=> 2-trans-Dodecenoyl-CoA + FADH2 (R03857, EC 1.3.99.-). Catalysed by acyl-CoA dehydrogenase: fadE.
10) 2-trans-Dodecenoyl-CoA <=> (S)-3-Hydroxydodecanoyl-CoA. (S)-3-Hydroxydodecanoyl-CoA <=> 2-trans-Dodecenoyl-CoA + H2O (R04170, EC 4.2.1.17). Catalysed by enoyl-CoA hydratase: paaF; 3-hydroxyacyl-CoA dehydrogenase / enoyl-CoA hydratase / 3-hydroxybutyryl-CoA epimerase: fadJ; 3-hydroxyacyl-CoA dehydrogenase / enoyl-CoA hydratase / 3-hydroxybutyryl-CoA epimerase / enoyl-CoA isomerase: fadB.
11) (S)-3-Hydroxydodecanoyl-CoA <=> 3-Oxododecanoyl-CoA. (S)-3-Hydroxydodecanoyl-CoA + NAD+ <=> 3-Oxododecanoyl-CoA + NADH + H+ (R04741, EC 1.1.1.35). Catalysed by 3-hydroxyacyl-CoA dehydrogenase / enoyl-CoA hydratase / 3-hydroxybutyryl-CoA epimerase: fadJ; 3-hydroxyacyl-CoA dehydrogenase / enoyl-CoA hydratase / 3-hydroxybutyryl-CoA epimerase / enoyl-CoA isomerase: fadB.
12) 3-Oxododecanoyl-CoA <=> Decanoyl-CoA + Acetyl-CoA. Decanoyl-CoA + Acetyl-CoA <=> CoA + 3-Oxododecanoyl-CoA (R04742, EC 2.3.1.16). Catalysed by acetyl-CoA acyltransferase: fadI, fadA.
13) Decanoyl-CoA <=> trans-Dec-2-enoyl-CoA. Decanoyl-CoA + FAD <=> trans-Dec-2-enoyl-CoA + FADH2 (R04754, EC 1.3.99.-). Catalysed by acyl-CoA dehydrogenase: fadE.
14) trans-Dec-2-enoyl-CoA <=> (S)-Hydroxydecanoyl-CoA. (S)-Hydroxydecanoyl-CoA <=> trans-Dec-2-enoyl-CoA + H2O (R04744, EC 4.2.1.17). Catalysed by enoyl-CoA hydratase: paaF; 3-hydroxyacyl-CoA dehydrogenase / enoyl-CoA hydratase / 3-hydroxybutyryl-CoA epimerase: fadJ; 3-hydroxyacyl-CoA dehydrogenase / enoyl-CoA hydratase / 3-hydroxybutyryl-CoA epimerase / enoyl-CoA isomerase: fadB.
15) (S)-Hydroxydecanoyl-CoA <=> 3-Oxodecanoyl-CoA. Reaction R04743. No gene is listed for this step.
16) 3-Oxodecanoyl-CoA <=> Octanoyl-CoA + Acetyl-CoA. Octanoyl-CoA + Acetyl-CoA <=> CoA + 3-Oxodecanoyl-CoA (R03778, EC 2.3.1.16). Catalysed by acetyl-CoA acyltransferase: fadI, fadA.
17) Octanoyl-CoA <=> trans-Oct-2-enoyl-CoA. Octanoyl-CoA + FAD <=> trans-Oct-2-enoyl-CoA + FADH2 (R03777, EC 1.3.99.-). Catalysed by acyl-CoA dehydrogenase: fadE.
18) trans-Oct-2-enoyl-CoA <=> (S)-3-Hydroxyoctanoyl-CoA. (S)-3-Hydroxyoctanoyl-CoA <=> trans-Oct-2-enoyl-CoA + H2O (R04746, EC 4.2.1.17). Catalysed by enoyl-CoA hydratase: paaF; 3-hydroxyacyl-CoA dehydrogenase / enoyl-CoA hydratase / 3-hydroxybutyryl-CoA epimerase: fadJ; 3-hydroxyacyl-CoA dehydrogenase / enoyl-CoA hydratase / 3-hydroxybutyryl-CoA epimerase / enoyl-CoA isomerase: fadB.
19) (S)-3-Hydroxyoctanoyl-CoA <=> 3-Oxooctanoyl-CoA. (S)-3-Hydroxyoctanoyl-CoA + NAD+ <=> 3-Oxooctanoyl-CoA + NADH + H+ (R04745, EC 1.1.1.35). Catalysed by 3-hydroxyacyl-CoA dehydrogenase / enoyl-CoA hydratase / 3-hydroxybutyryl-CoA epimerase: fadJ; 3-hydroxyacyl-CoA dehydrogenase / enoyl-CoA hydratase / 3-hydroxybutyryl-CoA epimerase / enoyl-CoA isomerase: fadB.
20) 3-Oxooctanoyl-CoA <=> Hexanoyl-CoA + Acetyl-CoA. Hexanoyl-CoA + Acetyl-CoA <=> CoA + 3-Oxooctanoyl-CoA (R04747, EC 2.3.1.16). Catalysed by acetyl-CoA acyltransferase: fadI, fadA.
21) Hexanoyl-CoA <=> trans-Hex-2-enoyl-CoA. Hexanoyl-CoA + FAD <=> trans-Hex-2-enoyl-CoA + FADH2 (R04751, EC 1.3.99.-). Catalysed by acyl-CoA dehydrogenase: fadE.
22) trans-Hex-2-enoyl-CoA <=> (S)-Hydroxyhexanoyl-CoA. (S)-Hydroxyhexanoyl-CoA <=> trans-Hex-2-enoyl-CoA + H2O (R04749, EC 4.2.1.17). Catalysed by enoyl-CoA hydratase: paaF; 3-hydroxyacyl-CoA dehydrogenase / enoyl-CoA hydratase / 3-hydroxybutyryl-CoA epimerase: fadJ; 3-hydroxyacyl-CoA dehydrogenase / enoyl-CoA hydratase / 3-hydroxybutyryl-CoA epimerase / enoyl-CoA isomerase: fadB.
23) (S)-Hydroxyhexanoyl-CoA <=> 3-Oxohexanoyl-CoA. (S)-Hydroxyhexanoyl-CoA + NAD+ <=> 3-Oxohexanoyl-CoA + NADH + H+ (R04748, EC 1.1.1.35). Catalysed by 3-hydroxyacyl-CoA dehydrogenase / enoyl-CoA hydratase / 3-hydroxybutyryl-CoA epimerase: fadJ; 3-hydroxyacyl-CoA dehydrogenase / enoyl-CoA hydratase / 3-hydroxybutyryl-CoA epimerase / enoyl-CoA isomerase: fadB.
24) 3-Oxohexanoyl-CoA <=> Butanoyl-CoA + Acetyl-CoA. Acetyl-CoA + Butanoyl-CoA <=> CoA + 3-Oxohexanoyl-CoA (R01177, EC 2.3.1.16, 2.3.1.9). Catalysed by acetyl-CoA C-acetyltransferase: atoB (BWG_1998), yqeF (BWG_2580); acetyl-CoA acyltransferase: fadI, fadA.
25) Butanoyl-CoA <=> Crotonoyl-CoA. Butanoyl-CoA + FAD <=> FADH2 + Crotonoyl-CoA (R01175, EC 1.3.99.-). Catalysed by acyl-CoA dehydrogenase: fadE.
26) Crotonoyl-CoA <=> (S)-3-Hydroxybutanoyl-CoA. (S)-3-Hydroxybutanoyl-CoA <=> Crotonoyl-CoA + H2O (R03026, EC 4.2.1.17). Catalysed by enoyl-CoA hydratase: paaF; 3-hydroxyacyl-CoA dehydrogenase / enoyl-CoA hydratase / 3-hydroxybutyryl-CoA epimerase: fadJ; 3-hydroxyacyl-CoA dehydrogenase / enoyl-CoA hydratase / 3-hydroxybutyryl-CoA epimerase / enoyl-CoA isomerase: fadB.
27) (S)-3-Hydroxybutanoyl-CoA <=> Acetoacetyl-CoA. (S)-3-Hydroxybutanoyl-CoA + NAD+ <=> Acetoacetyl-CoA + NADH + H+ (R01975, EC 1.1.1.35). Catalysed by 3-hydroxyacyl-CoA dehydrogenase / enoyl-CoA hydratase / 3-hydroxybutyryl-CoA epimerase: fadJ; 3-hydroxyacyl-CoA dehydrogenase / enoyl-CoA hydratase / 3-hydroxybutyryl-CoA epimerase / enoyl-CoA isomerase: fadB.
28) Acetoacetyl-CoA <=> Acetyl-CoA. 2 Acetyl-CoA <=> CoA + Acetoacetyl-CoA (R00238, EC 2.3.1.16, 2.3.1.9). Catalysed by acetyl-CoA C-acetyltransferase: atoB, yqeF; acetyl-CoA acyltransferase: fadI, fadA.

Reaction sequence 3 (genes listed for only part of it):
1) GTP <=> Formamidopyrimidine nucleoside triphosphate. GTP + H2O <=> Formamidopyrimidine nucleoside triphosphate (R00428, EC 3.5.4.16). Catalysed by GTP cyclohydrolase IA: folE (BWG_1935).
2) Formamidopyrimidine nucleoside triphosphate <=> 2,5-Diaminopyrimidine nucleoside triphosphate. Formamidopyrimidine nucleoside triphosphate + H2O <=> 2,5-Diaminopyrimidine nucleoside triphosphate + Formate (R05046, EC 3.5.4.16). Catalysed by GTP cyclohydrolase IA: folE.
3) 2,5-Diaminopyrimidine nucleoside triphosphate <=> 2,5-Diamino-6-(5'-triphosphoryl-3',4'-trihydroxy-2'-oxopentyl)-amino-4-oxopyrimidine (R05048, EC 3.5.4.16). Catalysed by GTP cyclohydrolase IA: folE.
4) 2,5-Diamino-6-(5'-triphosphoryl-3',4'-trihydroxy-2'-oxopentyl)-amino-4-oxopyrimidine <=> 7,8-Dihydroneopterin 3'-triphosphate. 7,8-Dihydroneopterin 3'-triphosphate + H2O <=> 2,5-Diamino-6-(5'-triphosphoryl-3',4'-trihydroxy-2'-oxopentyl)-amino-4-oxopyrimidine (R04639, EC 3.5.4.16). Catalysed by GTP cyclohydrolase IA: folE.
5) 7,8-Dihydroneopterin 3'-triphosphate <=> Dihydroneopterin phosphate. 7,8-Dihydroneopterin 3'-triphosphate + H2O <=> Dihydroneopterin phosphate + Diphosphate (R04638, EC 3.6.1.67). Catalysed by dihydroneopterin triphosphate diphosphatase: nudB (BWG_1679).
6) Dihydroneopterin phosphate <=> 7,8-Dihydroneopterin. Reaction R04621. No gene is listed for this step.
* Alternative to steps 5-6: 7,8-Dihydroneopterin 3'-triphosphate <=> 7,8-Dihydroneopterin. 7,8-Dihydroneopterin 3'-triphosphate + 3 H2O <=> 7,8-Dihydroneopterin + 3 Orthophosphate (R04620, EC 3.1.3.1). Catalysed by alkaline phosphatase: phoA (BWG_0267).
7) 7,8-Dihydroneopterin <=> 6-(Hydroxymethyl)-7,8-dihydropterin. 7,8-Dihydroneopterin <=> Glycolaldehyde + 6-(Hydroxymethyl)-7,8-dihydropterin (R03504, EC 4.1.2.25). Catalysed by 7,8-dihydroneopterin aldolase/epimerase/oxygenase: folB (BWG_2769).
8) 6-(Hydroxymethyl)-7,8-dihydropterin <=> 6-Hydroxymethyl-7,8-dihydropterin diphosphate. ATP + 6-(Hydroxymethyl)-7,8-dihydropterin <=> AMP + 6-Hydroxymethyl-7,8-dihydropterin diphosphate (R03503, EC 2.7.6.3). Catalysed by 2-amino-4-hydroxy-6-hydroxymethyldihydropteridine diphosphokinase: folK (BWG_0135).
9) From the product of step 7: 6-(Hydroxymethyl)-7,8-dihydropterin <=> Dihydropteroate. 6-(Hydroxymethyl)-7,8-dihydropterin + 4-Aminobenzoate <=> Dihydropteroate + H2O (R03066, EC 2.5.1.15). Catalysed by dihydropteroate synthase: folP (BWG_2879).
10) From the product of step 8: 6-Hydroxymethyl-7,8-dihydropterin diphosphate <=> Dihydropteroate. 6-Hydroxymethyl-7,8-dihydropterin diphosphate + 4-Aminobenzoate <=> Diphosphate + Dihydropteroate (R03067, EC 2.5.1.15). Catalysed by dihydropteroate synthase: folP.
11) Dihydropteroate <=> Dihydrofolate. ATP + Dihydropteroate + L-Glutamate <=> ADP + Orthophosphate + Dihydrofolate (R02237, EC 6.3.2.12, 6.3.2.17). Catalysed by dihydrofolate synthase / folylpolyglutamate synthase: folC (BWG_2089).
12) Dihydrofolate <=> Tetrahydrofolate. Tetrahydrofolate + NAD+ <=> Dihydrofolate + NADH + H+ (R00936, EC 1.5.1.3). Catalysed by dihydrofolate reductase: folA (BWG_0046); dihydromonapterin reductase / dihydrofolate reductase: folM (BWG_1421). Alternatively: Tetrahydrofolate + NADP+ <=> Dihydrofolate + NADPH + H+ (R00939, EC 1.5.1.3). Catalysed by dihydrofolate reductase: folA; dihydromonapterin reductase / dihydrofolate reductase: folM.

Reaction sequence 4:
1) Acetyl-CoA + Oxaloacetate <=> Citrate. Citrate + CoA <=> Acetyl-CoA + H2O + Oxaloacetate (R00351, EC 2.3.3.1). Catalysed by citrate synthase: gltA (BWG_0579).
2) Citrate <=> Isocitrate. Citrate <=> cis-Aconitate + H2O (R01325, EC 4.2.1.3). Catalysed by aconitate hydratase: ybhJ (BWG_0623), acnA (BWG_1107); aconitate hydratase 2 / 2-methylisocitrate dehydratase: acnB (BWG_0111). Then: Isocitrate <=> cis-Aconitate + H2O (R01900, EC 4.2.1.3). Catalysed by aconitate hydratase: ybhJ, acnA; aconitate hydratase 2 / 2-methylisocitrate dehydratase: acnB. Alternatively: Citrate <=> Isocitrate (R01324, EC 4.2.1.3). Catalysed by aconitate hydratase: ybhJ, acnA; aconitate hydratase 2 / 2-methylisocitrate dehydratase: acnB.
3) Isocitrate <=> 2-Oxoglutarate. Isocitrate + NADP+ <=> Oxalosuccinate + NADPH + H+ (R01899, EC 1.1.1.42). Catalysed by isocitrate dehydrogenase: icd (BWG_0984). Then: Oxalosuccinate <=> 2-Oxoglutarate + CO2 (R00268, EC 1.1.1.42). Catalysed by isocitrate dehydrogenase: icd. Alternatively: Isocitrate + NADP+ <=> 2-Oxoglutarate + CO2 + NADPH + H+ (R00267, EC 1.1.1.42). Catalysed by isocitrate dehydrogenase: icd.
4) 2-Oxoglutarate + Enzyme N6-(lipoyl)lysine => [Dihydrolipoyllysine-residue succinyltransferase] S-succinyldihydrolipoyllysine. 2-Oxoglutarate + Thiamin diphosphate <=> 3-Carboxy-1-hydroxypropyl-ThPP + CO2 (R00621, EC 1.2.4.2). Catalysed by 2-oxoglutarate dehydrogenase E1 component: sucA (BWG_0584). Then: 3-Carboxy-1-hydroxypropyl-ThPP + Enzyme N6-(lipoyl)lysine <=> [Dihydrolipoyllysine-residue succinyltransferase] S-succinyldihydrolipoyllysine + Thiamin diphosphate (R03316, EC 1.2.4.2). Catalysed by 2-oxoglutarate dehydrogenase E1 component: sucA. Alternatively: 2-Oxoglutarate + Enzyme N6-(lipoyl)lysine <=> [Dihydrolipoyllysine-residue succinyltransferase] S-succinyldihydrolipoyllysine + CO2 (R01700, EC 1.2.4.2). Catalysed by 2-oxoglutarate dehydrogenase E1 component: sucA.
5) [Dihydrolipoyllysine-residue succinyltransferase] S-succinyldihydrolipoyllysine => Succinyl-CoA + Enzyme N6-(dihydrolipoyl)lysine. Succinyl-CoA + Enzyme N6-(dihydrolipoyl)lysine <=> CoA + [Dihydrolipoyllysine-residue succinyltransferase] S-succinyldihydrolipoyllysine (R02570, EC 2.3.1.61). Catalysed by 2-oxoglutarate dehydrogenase E2 component (dihydrolipoamide succinyltransferase): sucB (BWG_0585).
6) Enzyme N6-(dihydrolipoyl)lysine <=> Enzyme N6-(lipoyl)lysine. Enzyme N6-(dihydrolipoyl)lysine + NAD+ <=> Enzyme N6-(lipoyl)lysine + NADH + H+ (R07618, EC 1.8.1.4). Catalysed by dihydrolipoyl dehydrogenase: lpd (BWG_0109).
7) Succinyl-CoA <=> Succinate. ATP + Succinate + CoA <=> ADP + Orthophosphate + Succinyl-CoA (R00405, EC 6.2.1.5). Catalysed by succinyl-CoA synthetase alpha subunit: sucD (BWG_0587); succinyl-CoA synthetase beta subunit: sucC (BWG_0586).
8) Succinate <=> Fumarate. Quinone + Succinate <=> Hydroquinone + Fumarate (R02164, EC 1.3.5.1). Catalysed by succinate dehydrogenase flavoprotein subunit: sdhA (BWG_0582); succinate dehydrogenase iron-sulfur subunit: sdhB (BWG_0583); succinate dehydrogenase cytochrome b subunit: sdhC (BWG_0580); succinate dehydrogenase membrane anchor subunit: sdhD (BWG_0581); succinate dehydrogenase flavoprotein subunit: frdA (BWG_3869); succinate dehydrogenase iron-sulfur subunit: frdB (BWG_3868); succinate dehydrogenase subunit C: frdC (BWG_3867); succinate dehydrogenase subunit D: frdD (BWG_3866).
9) Fumarate <=> (S)-Malate. (S)-Malate <=> Fumarate + H2O (R01082, EC 4.2.1.2). Catalysed by fumarate hydratase D: ydhZ (BWG_1489); fumarate hydratase, class I: fumA (BWG_1427), fumB (BWG_3835); fumarate hydratase, class II: fumC (BWG_1426); fumarate hydratase E: yggD (BWG_2652).
10) (S)-Malate <=> Oxaloacetate. (S)-Malate + NAD+ <=> Oxaloacetate + NADH + H+ (R00342, EC 1.1.1.37). Catalysed by malate dehydrogenase: mdh (BWG_2937). Alternatively: (S)-Malate + Quinone <=> Oxaloacetate + Hydroquinone (R00361, EC 1.1.5.4). Catalysed by malate dehydrogenase (quinone): mqo (BWG_1984).

Reaction sequence 5:
1) 5-Phospho-alpha-D-ribose 1-diphosphate + L-Glutamine <=> 5-Phosphoribosylamine. 5-Phosphoribosylamine + Diphosphate + L-Glutamate <=> L-Glutamine + 5-Phospho-alpha-D-ribose 1-diphosphate + H2O (R01072, EC 2.4.2.14). Catalysed by amidophosphoribosyltransferase: purF (BWG_2086).
2) 5-Phosphoribosylamine <=> 5'-Phosphoribosylglycinamide. ATP + 5-Phosphoribosylamine + Glycine <=> ADP + Orthophosphate + 5'-Phosphoribosylglycinamide (R04144, EC 6.3.4.13). Catalysed by phosphoribosylamine---glycine ligase: purD (BWG_3665).
3) 5'-Phosphoribosylglycinamide <=> 5'-Phosphoribosyl-N-formylglycinamide. 10-Formyltetrahydrofolate + 5'-Phosphoribosylglycinamide <=> Tetrahydrofolate + 5'-Phosphoribosyl-N-formylglycinamide (R04325, EC 2.1.2.2). Catalysed by phosphoribosylglycinamide formyltransferase 1: purN (BWG_2264). Alternatively: Formate + ATP + 5'-Phosphoribosylglycinamide <=> ADP + Orthophosphate + 5'-Phosphoribosyl-N-formylglycinamide (R06974, EC 6.3.1.21). Catalysed by phosphoribosylglycinamide formyltransferase 2: purT (BWG_1663).
4) 5'-Phosphoribosyl-N-formylglycinamide <=> 2-(Formamido)-N1-(5'-phosphoribosyl)acetamidine. ATP + 5'-Phosphoribosyl-N-formylglycinamide + L-Glutamine + H2O <=> ADP + Orthophosphate + 2-(Formamido)-N1-(5'-phosphoribosyl)acetamidine + L-Glutamate (R04463, EC 6.3.5.3). Catalysed by phosphoribosylformylglycinamidine synthase: purL (BWG_2321).
5) 2-(Formamido)-N1-(5'-phosphoribosyl)acetamidine <=> Aminoimidazole ribotide. ATP + 2-(Formamido)-N1-(5'-phosphoribosyl)acetamidine <=> ADP + Orthophosphate + Aminoimidazole ribotide (R04208, EC 6.3.3.1). Catalysed by phosphoribosylformylglycinamidine cyclo-ligase: purM (BWG_2263).
6) Aminoimidazole ribotide <=> 5-Carboxyamino-1-(5-phospho-D-ribosyl)imidazole. ATP + Aminoimidazole ribotide + HCO3- <=> ADP + Orthophosphate + 5-Carboxyamino-1-(5-phospho-D-ribosyl)imidazole (R07404, EC 6.3.4.18). Catalysed by 5-(carboxyamino)imidazole ribonucleotide synthase: purK (BWG_0397).
7) 5-Carboxyamino-1-(5-phospho-D-ribosyl)imidazole <=> 1-(5-Phospho-D-ribosyl)-5-amino-4-imidazolecarboxylate (R07405, EC 5.4.99.18). Catalysed by 5-(carboxyamino)imidazole ribonucleotide mutase: purE (BWG_0398).
8) 1-(5-Phospho-D-ribosyl)-5-amino-4-imidazolecarboxylate <=> 1-(5'-Phosphoribosyl)-5-amino-4-(N-succinocarboxamide)-imidazole. ATP + 1-(5-Phospho-D-ribosyl)-5-amino-4-imidazolecarboxylate + L-Aspartate <=> ADP + Orthophosphate + 1-(5'-Phosphoribosyl)-5-amino-4-(N-succinocarboxamide)-imidazole (R04591, EC 6.3.2.6). Catalysed by phosphoribosylaminoimidazole-succinocarboxamide synthase: purC (BWG_2240).
9) 1-(5'-Phosphoribosyl)-5-amino-4-(N-succinocarboxamide)-imidazole <=> 1-(5'-Phosphoribosyl)-5-amino-4-imidazolecarboxamide. 1-(5'-Phosphoribosyl)-5-amino-4-(N-succinocarboxamide)-imidazole <=> Fumarate + 1-(5'-Phosphoribosyl)-5-amino-4-imidazolecarboxamide (R04559, EC 4.3.2.2). Catalysed by adenylosuccinate lyase: purB (BWG_0979).

The pathway described above: Metabolic pathways - Escherichia coli K-12 BW2952
KEGG pathway ebw01100
Class: Pathway map
